A KEGG organism pathway
Organism: Streptomyces malaysiensis subsp. malaysiensis CGMCC0516 (Prokaryotes > Bacteria > Actinomycetota > Streptomyces)
The steps and any description are KEGG's general ones. This genome's genes are matched to them by orthology.
Only part of this genome's gene assignments is listed here.

Reactions
* 1-Acyl-sn-glycerol 3-phosphate => Phosphatidate. Phosphatidate + CoA <=> 1-Acyl-sn-glycerol 3-phosphate + Acyl-CoA (R02241, EC 2.3.1.51). Catalysed by 1-acyl-sn-glycerol-3-phosphate acyltransferase: BV401_12025, BV401_13755, BV401_22060, BV401_36105.
* 1,2-Diacyl-sn-glycerol => Triacylglycerol. Triacylglycerol + CoA <=> 1,2-Diacyl-sn-glycerol + Acyl-CoA (R02251, EC 2.3.1.20). Catalysed by wax synthase / diacylglycerol O-acyltransferase: BV401_37310; diacylglycerol O-acyltransferase / trehalose O-mycolyltransferase / mycolyltransferase Ag85: BV401_25575.
* sn-Glycerol 3-phosphate => Glycerol. sn-Glycerol 3-phosphate + H2O <=> Glycerol + Orthophosphate (R00841, EC 3.1.3.21). Catalysed by glycerol-1-phosphatase: BV401_12150.
* Glycerol => sn-Glycerol 3-phosphate. ATP + Glycerol <=> ADP + sn-Glycerol 3-phosphate (R00847, EC 2.7.1.30). Catalysed by glycerol kinase: BV401_05020, BV401_07245, BV401_11115, BV401_38500.
* 1,2-Diacyl-sn-glycerol => 3-D-Glucosyl-1,2-diacylglycerol. UDP-glucose + 1,2-Diacyl-sn-glycerol <=> UDP + 3-D-Glucosyl-1,2-diacylglycerol (R02689, EC 2.4.1.336). Catalysed by 1,2-diacylglycerol 3-beta-glucosyltransferase: BV401_05160.
* Digalactosyl-diacylglycerol => 1,2-Diacyl-3-beta-D-galactosyl-sn-glycerol. Digalactosyl-diacylglycerol + H2O <=> 1,2-Diacyl-3-beta-D-galactosyl-sn-glycerol + D-Galactose (R04470, EC 3.2.1.22). Catalysed by alpha-galactosidase: BV401_37460; alpha-galactosidase: BV401_00375, BV401_07785, BV401_33195, BV401_33215, BV401_37770.
* Glycerone => Glycerone phosphate. Phosphoenolpyruvate + Glycerone <=> Pyruvate + Glycerone phosphate (R01012, EC 2.7.1.121). Catalysed by phosphoenolpyruvate---glycerone phosphotransferase subunit DhaK: BV401_00850, BV401_04570, BV401_07540; phosphoenolpyruvate---glycerone phosphotransferase subunit DhaL: BV401_00845, BV401_04575, BV401_07545; phosphoenolpyruvate---glycerone phosphotransferase subunit DhaM: BV401_07550.
* D-Glyceraldehyde <=> D-Glycerate. D-Glyceraldehyde + NAD+ + H2O <=> D-Glycerate + NADH + H+ (R01752, EC 1.2.1.3). Catalysed by aldehyde dehydrogenase (NAD+): BV401_14780, BV401_21455.
* D-Glycerate => 2-Phospho-D-glycerate. D-Glycerate + ATP <=> 2-Phospho-D-glycerate + ADP (R08572, EC 2.7.1.165). Catalysed by glycerate 2-kinase: BV401_01330, BV401_02715, BV401_34265.
* Glycerol <=> D-Glyceraldehyde. Glycerol + NADP+ <=> D-Glyceraldehyde + NADPH + H+ (R01041, EC 1.1.1.2). Catalysed by alcohol dehydrogenase (NADP+): BV401_09800, BV401_18610.

Name of this pathway: Glycerolipid metabolism - Streptomyces malaysiensis subsp. malaysiensis CGMCC0516
KEGG pathway sauo00561
Class: Metabolism > Lipid metabolism
